One subsystem of AGORA2 Escherichia coli EC1737, a genome-scale metabolic model of Escherichia coli EC1737, version 2.01: 16 reactions and 34 genes.

reaction | equation | compartment | EC | gene rule | PMID
2-Hydroxy-3-oxoadipate glyoxylate-lyase (carboxylating) | 2-Hydroxy-3-oxoadipate + Carbon dioxide ⇌ 2-Oxoglutarate + glyoxylate + proton | cytosol | - | BD82_RS15605 | -
glyoxalate carboligase | 2 glyoxylate + proton → 2-Hydroxy-3-oxopropanoate + Carbon dioxide | cytosol | 4.1.1.47 | WP_001096881.1 or BD82_RS02845 | -
hydroxypyruvate isomerase | 3-hydroxypyruvate ⇌ 2-Hydroxy-3-oxopropanoate | cytosol | 5.3.1.22 | BD82_RS02850 or WP_000943570.1 | -
tartronate semialdehyde reductase irreversible | 2-Hydroxy-3-oxopropanoate + proton + Nicotinamide adenine dinucleotide - reduced → D-glycerate + Nicotinamide adenine dinucleotide | cytosol | - | (BD82_RS02855 or WP_001303675.1 or BD82_RS20255 or WP_000765822.1) or (BD82_RS20255 or WP_001303675.1 or WP_000765822.1 or BD82_RS02855) | -
Glycerate Kinase | ATP + D-glycerate → D-Glycerate 2-phosphate + ADP + proton | cytosol | 2.7.1.165, 2.7.1.31 | BD82_RS16570 or BD82_RS11435 | -
tartronate semialdehyde reductase, NADP | 2-Hydroxy-3-oxopropanoate + proton + Nicotinamide adenine dinucleotide phosphate - reduced ⇌ D-glycerate + Nicotinamide adenine dinucleotide phosphate | cytosol | 1.1.1.60 | (WP_001303675.1 or BD82_RS20255 or WP_000765822.1 or BD82_RS02855) or (BD82_RS20255 or WP_001303675.1 or WP_000765822.1 or BD82_RS02855) | -
Glyoxylate Oxidase | glyoxylate + Water + Nicotinamide adenine dinucleotide → 2 proton + Nicotinamide adenine dinucleotide - reduced + oxalate(2-) | cytosol | - | WP_000048659.1 or WP_001075665.1 or WP_000115947.1 or WP_000153502.1 or WP_001301920.1 | -
Glyoxylate synthase, reversible | Coenzyme A + proton + L-malate ⇌ Acetyl-CoA + glyoxylate + Water | cytosol | 2.3.3.9 | 1005539.3.4821_44.peg | -
Formate Dehydrogenase | Formate + Nicotinamide adenine dinucleotide → Carbon dioxide + Nicotinamide adenine dinucleotide - reduced | cytosol | 1.2.1.2 | BD82_RS10310 or (BD82_RS10295 or BD82_RS10300) or BD82_RS10305 or BD82_RS10455 or BD82_RS24715 or BD82_RS24720 or BD82_RS24735 | -
Glycolaldehyde dehydrogenase | glycolaldehyde + Water + Nicotinamide adenine dinucleotide ⇌ glycolate + 2 proton + Nicotinamide adenine dinucleotide - reduced | cytosol | 1.2.1.21 | BD82_RS09985 | -
lacaldehyde reductase (S-propane-1,2-diol forming) | proton + (S)-lactaldehyde + Nicotinamide adenine dinucleotide - reduced ⇌ (S)-propane-1,2-diol + Nicotinamide adenine dinucleotide | cytosol | 1.1.1.77 | (BD82_RS18445 or WP_000013588.1) or (BD82_RS18445 or WP_000013588.1) | -
Phosphoglycolate Phosphatase | 2-phosphonatoglycolate(3-) + Water → glycolate + hydrogenphosphate | cytosol | 3.1.3.18 | BD82_RS21460 or WP_000032691.1 | -
(R,R)-tartrate carboxy-lyase (D-glycerate-forming), irreversible | proton + L-tartrate → Carbon dioxide + D-glycerate | cytosol | - | BD82_RS12295 and BD82_RS12295 | -
L(+)-tartrate dehydratase | L-tartrate → Water + Oxaloacetate | cytosol | 4.2.1.32 | BD82_RS19950 or BD82_RS19945 | -
tartrate dehydrogenase | Nicotinamide adenine dinucleotide + L-tartrate ⇌ proton + Nicotinamide adenine dinucleotide - reduced + Oxaloglycolate | cytosol | 1.1.1.93 | (BD82_RS12295 and BD82_RS12295) or (WP_000978495.1 or BD82_RS12295) | -
meso-Tartaric acid:NAD+ oxidoreductase | Nicotinamide adenine dinucleotide + meso-Tartrate ⇌ proton + Nicotinamide adenine dinucleotide - reduced + Oxaloglycolate | cytosol | 1.1.1.93 | (BD82_RS12295 and BD82_RS12295) or (BD82_RS12295 or WP_000978495.1) | -

Subsystem: Glyoxylate and dicarboxylate metabolism